Path2Models BMID000000142675: Phosphonate and phosphinate metabolism
Organism: Propionibacterium propionicum (strain F0230a)
1 reaction and 1 gene.
The model assigns no subsystems; reactions are grouped by the KEGG pathway of their KEGG reaction, so a group may be only a fragment of its pathway. Arrows are two-way because the pipeline did not curate directions.

1. acetyl-CoA:demethylphosphinothricin N-acetyltransferase, EC 2.3.1.-
   H(+) + CoA + N-acetyl demethylphosphinothricin ⇌ acetyl-CoA(4-) + demethyl-phosphinothricin  (intracellular)
   Genes: HMPREF9154_1161